Glycine and Serine Metabolism in Escherichia coli (genome 562.33282)
Subsystem of BiGGr 562_33282, a genome-scale metabolic model of Escherichia coli (genome 562.33282). It holds 18 reactions and 20 genes.
The model file names no subsystems; reactions are grouped by the subsystem or pathway that their identifiers have in BiGG, VMH, KEGG or MetaCyc, so a group may be only a fragment of its pathway.

1. L-threonine dehydrogenase, EC 1.1.1.103
   NAD(1-) + L-threonine zwitterion -> L-2-amino-3-oxobutanoic acid + hydron + NADH(2-)  (cytosol)
   Genes: MJBJOAOO_00087 or MJBJOAOO_00119

2. glycine C-acetyltransferase, EC 2.3.1.29, 2.3.1.37
   acetyl-CoA(4-) + glycine <-> L-2-amino-3-oxobutanoic acid + coenzyme A(4-)  (cytosol)
   Genes: MJBJOAOO_00721

3. (S)-alpha-hydroxyglutarate dehydrogenase, EC 1.1.1.272, 1.1.1.399, 1.1.1.
   (S)-2-hydroxyglutarate(2-) + NAD(1-) <-> 2-oxoglutarate(2-) + hydron + NADH(2-)  (cytosol)
   Genes: MJBJOAOO_00861

4. (R)-alpha-hydroxyglutarate dehydrogenase
   NAD(1-) + (R)-2-hydroxyglutarate(2-) <-> 2-oxoglutarate(2-) + hydron + NADH(2-)  (cytosol)
   Genes: MJBJOAOO_00861

5. L-serine dehydrogenase, EC 1.1.1.276
   NADP(3-) + L-serine <-> L-3-oxoalanine zwitterion + hydron + NADPH(4-)  (cytosol)
   Genes: MJBJOAOO_02599

6. D-serine dehydrogenase
   NADP(3-) + D-serine <-> L-3-oxoalanine zwitterion + hydron + NADPH(4-)  (cytosol)
   Genes: MJBJOAOO_02599

7. glycerate kinase, EC 2.7.1.165, 2.7.1.31
   ATP(4-) + D-glycerate -> 2-phosphonato-D-glycerate(3-) + ADP(3-) + hydron  (cytosol)
   Genes: MJBJOAOO_00583

8. phospho-L-serine phosphatase (periplasmic), EC 3.1.3.3
   H2O + O-phosphonato-L-serine(2-) -> phosphate + L-serine  (periplasm)
   Genes: MJBJOAOO_04467 or MJBJOAOO_03714

9. sarcosine oxidase, EC 1.5.3.1
   H2O + dioxygen + sarcosine -> formaldehyde + glycine + hydrogen peroxide  (cytosol)
   Genes: MJBJOAOO_02084

10. glycine hydroxymethyltransferase, reversible, EC 2.1.2.1
   L-serine + (6S)-5,6,7,8-tetrahydrofolate(2-) <-> glycine + H2O + (6R)-5,10-methylenetetrahydrofolate(2-)  (cytosol)
   Genes: MJBJOAOO_01188

11. 4-hydroxy-L-threonine aldolase
   4-hydroxy-L-threonine <-> (Z)-1,2-ethenediol + glycine  (cytosol)
   Genes: MJBJOAOO_01898

12. N-methyltryptophan oxidase, EC 1.5.3.2
   3-(1H-indol-3-yl)-2-(methylamino)propanoic acid + H2O + dioxygen -> formaldehyde + hydrogen peroxide + L-tryptophan zwitterion  (cytosol)
   Genes: MJBJOAOO_02084

13. phosphoglycerate dehydrogenase, EC 1.1.1.95
   3-phosphonato-D-glycerate(3-) + NAD(1-) -> 3-phosphonatooxypyruvate(3-) + hydron + NADH(2-)  (cytosol)
   Genes: MJBJOAOO_00861

14. phosphoserine transaminase, EC 2.6.1.52
   3-phosphonatooxypyruvate(3-) + L-glutamate(1-) -> 2-oxoglutarate(2-) + O-phosphonato-L-serine(2-)  (cytosol)
   Genes: MJBJOAOO_01935

15. phosphoserine phosphatase (L-serine), EC 3.1.3.3
   H2O + O-phosphonato-L-serine(2-) -> phosphate + L-serine  (cytosol)
   Genes: MJBJOAOO_04096

16. L-serine deaminase, EC 4.3.1.15, 4.3.1.17, 4.3.1.19
   L-serine -> ammonium + pyruvate  (cytosol)
   Genes: MJBJOAOO_00593 or MJBJOAOO_02898 or MJBJOAOO_00973 or MJBJOAOO_04843 or MJBJOAOO_00588

17. D-serine deaminase, EC 4.3.1.18
   D-serine -> ammonium + pyruvate  (cytosol)
   Genes: MJBJOAOO_01415

18. S-2-hydroxyglutarate oxidase
   (S)-2-hydroxyglutarate(2-) + dioxygen -> 2-oxoglutarate(2-) + hydrogen peroxide  (cytosol)
   Genes: MJBJOAOO_01111